One subsystem of AGORA2 Acinetobacter baumannii NIPH 527, a genome-scale metabolic model of Acinetobacter baumannii NIPH 527, version 2.01: 21 reactions and 23 genes.

1. succinate dehyrdogenase, EC 1.3.99.1
   FADH2 + Ubiquinone-8 ⇌ FAD + Ubiquinol-8  (cytosol)
   Genes: (F921_RS09830 and F921_RS09835) or F921_RS09820 or F921_RS09825
   MetaNetX MNXR84240

2. 3-Carboxy-1-hydroxypropyl-ThPP:lipoamide, EC 1.2.4.2
   3-Carboxy-1-hydroxypropyl-ThPP + lipoamide ⇌ S-Succinyldihydrolipoamide + Thiamine diphosphate  (cytosol)
   Genes: 1217635.3.794_11.peg or 1217635.3.795_12.peg or 1217635.3.796_13.peg
   MetaNetX MNXR79613

3. 2-oxoglutarate dehydrogenase, EC 1.2.4.2
   2-Oxoglutarate + H+ + Thiamine diphosphate → 3-Carboxy-1-hydroxypropyl-ThPP + CO2  (cytosol)
   Genes: 1217635.3.794_11.peg or 1217635.3.795_12.peg or 1217635.3.796_13.peg
   MetaNetX MNXR70375

4. aconitase (half-reaction A, Citrate hydro-lyase), EC 4.2.1.3
   Citrate ⇌ cis-Aconitate + H2O  (cytosol)
   Genes: F921_RS13270 or (F921_RS21440 and F921_RS13270)
   MetaNetX MNXR443

5. aconitase (half-reaction B, Isocitrate hydro-lyase), EC 4.2.1.3
   cis-Aconitate + H2O ⇌ Isocitrate  (cytosol)
   Genes: F921_RS13270 or (F921_RS21440 and F921_RS13270)
   MetaNetX MNXR30609

6. Isocitrate Dehydrogenase (NADP), EC 1.1.1.42
   Isocitrate + NADP+ → 2-Oxoglutarate + CO2 + NADPH  (cytosol)
   Genes: 1217635.3.991_10.peg or 1217635.3.991_10.peg or 1217635.3.993_7.peg

7. Isocitrate lyase, EC 4.1.3.1
   Isocitrate → glyoxylate + Succinate  (cytosol)
   Genes: 1217635.3.2757_41.peg
   MetaNetX MNXR31733

8. succinate dehydrogenase
   FAD + Succinate → FADH2 + Fumarate  (cytosol)

9. fumarate reductase, EC 1.3.99.1
   Fumarate + Ubiquinol-8 → Ubiquinone-8 + Succinate  (cytosol)

10. succinate dehydrogenase (irreversible), EC 1.3.5.2
   Ubiquinone-8 + Succinate → Fumarate + Ubiquinol-8  (cytosol)
   Genes: 1217635.3.789_29.peg or 1217635.3.790_33.peg
   MetaNetX MNXR69008

11. Fumarase, EC 4.2.1.2
   Fumarate + H2O ⇌ L-malate  (cytosol)
   Genes: 1217635.3.1610_36.peg or 1217635.3.3226_34.peg
   Rhea 12463; KEGG R01082; MetaNetX MNXR99705

12. (S)-Malate:FAD oxidoreductase, irreversible
   FAD + L-malate → FADH2 + Oxaloacetate  (cytosol)
   Genes: F921_RS19760

13. citrate synthase, EC 2.3.3.1, 2.3.3.16, 2.3.3.3
   Acetyl-CoA + H2O + Oxaloacetate → Citrate + CoA + H+  (cytosol)

14. Oxaloacetate synthase, reversible, EC 2.3.3.1, 2.3.3.3, 4.1.3.7
   Citrate + CoA + H+ ⇌ Acetyl-CoA + H2O + Oxaloacetate  (cytosol)
   Genes: 1217635.3.788.peg
   MetaNetX MNXR1298

15. Malate Dehydrogenase, EC 1.1.1.299, 1.1.1.37
   L-malate + NAD+ ⇌ H+ + NADH + Oxaloacetate  (cytosol)
   Genes: 1217635.3.459_38.peg
   Rhea 21435; KEGG R00342; MetaNetX MNXR101439

16. Malate dehydrogenase (ubiquinone 8 as acceptor), EC 1.1.5.4
   L-malate + Ubiquinone-8 → Oxaloacetate + Ubiquinol-8  (cytosol)
   Genes: 1217635.3.2842_40.peg
   MetaNetX MNXR69427

17. Malate dehydrogenase (menaquinone 8 as acceptor), EC 1.1.5.4
   L-malate + Menaquinone 8 → Menaquinol 8 + Oxaloacetate  (cytosol)
   Genes: 1217635.3.2842_40.peg
   MetaNetX MNXR26688

18. malic enzyme (NAD), EC 1.1.1.38
   L-malate + NAD+ → CO2 + NADH + Pyruvate  (cytosol)
   Genes: F921_RS23450
   MetaNetX MNXR3470

19. succinate dehydrogenase (irreversible) (menaquinone8)
   Menaquinone 8 + Succinate → Fumarate + Menaquinol 8  (cytosol)
   Genes: 1217635.3.789_29.peg or 1217635.3.790_33.peg

20. succinyl-CoA synthetase (ADP-forming), EC 6.2.1.5
   ATP + CoA + Succinate ⇌ ADP + phosphate + Succinyl-CoA  (cytosol)
   Genes: 1217635.3.797_21.peg or 1217635.3.798_20.peg
   MetaNetX MNXR4958

21. succinyl-CoA:enzyme N6-(dihydrolipoyl)lysine S-succinyltransferase, irreversible
   dihydrolipoamide + Succinyl-CoA → S-Succinyldihydrolipoamide + CoA  (cytosol)
   Genes: 1217635.3.794_11.peg or 1217635.3.795_12.peg or 1217635.3.796_13.peg

Genes: 1217635.3.794_11.peg, 1217635.3.795_12.peg, 1217635.3.796_13.peg, F921_RS13270, F921_RS21440, 1217635.3.1610_36.peg, 1217635.3.3226_34.peg, 1217635.3.991_10.peg, 1217635.3.993_7.peg, 1217635.3.2757_41.peg, F921_RS19760, 1217635.3.459_38.peg, 1217635.3.2842_40.peg, F921_RS23450, 1217635.3.788.peg, F921_RS09830, F921_RS09835, F921_RS09820, F921_RS09825, 1217635.3.789_29.peg, 1217635.3.790_33.peg, 1217635.3.797_21.peg, 1217635.3.798_20.peg

Subsystem: Citric acid cycle